Lactobacillus plantarum strain RI-509 (Tjmoutinho/Lactobacillus): superpathway of chorismate metabolism
Organism: Lactiplantibacillus plantarum
3 reactions and 2 genes.
The model file names no subsystems; reactions are grouped by the subsystem or pathway that their identifiers have in BiGG, VMH, KEGG or MetaCyc, so a group may be only a fragment of its pathway.

1. GTP 7,8-8,9-dihydrolase, EC 3.5.4.16
   H2O + GTP → Formate + H+ + 7,8-Dihydroneopterin 3'-triphosphate  (cytosol)
   Genes: 1590_._380_._peg_._1321 or 1590_._380_._peg_._2156

2. 1,4-dihydroxy-2-naphthoate octaprenyltransferase, EC 2.5.1.74
   1-4-Dihydroxy-2-naphthoate + Farnesylfarnesylgeraniol → CO2 + PPi + 2-Demethylmenaquinol 8  (cytosol)

3. S-adenosylmethione:2-demthylmenaquinole methyltransferase (menaquinone 8), EC 2.1.1.163
   S-Adenosyl-L-methionine + 2-Demethylmenaquinol 8 → S-Adenosyl-homocysteine + H+ + Menaquinol 8  (cytosol)